One subsystem of Generated from BioCyc Pathway/Genome Database (bernardnguyen/RetSynth), a genome-scale metabolic model of an organism or community that the file does not name: 3 reactions and 6 genes.

- isoliquiritigenin + S-adenosyl-L-methionine -> H+ + 2'-O-methylisoliquiritigenin + S-adenosyl-L-homocysteine in the CCO-CYTOSOL. S-adenosyl-L-methionine:isoliquiritigenin 2'-O-methyltransferase (EC 2.1.1.154), encoded by G-3861.
- daidzein + S-adenosyl-L-methionine -> H+ + isoformononetin + S-adenosyl-L-homocysteine in the CCO-CYTOSOL. S-adenosyl-L-methionine:hydroxyisoflavone 7-O-methyltransferase (EC 2.1.1.150), encoded by (G-5682) or (G-5683).
- (2S)-liquiritigenin + NADPH + oxygen + H+ -> 2,4',7-trihydroxyisoflavanone + NADP+ + H2O in the CCO-CYTOSOL. liquiritigenin,NADPH:oxygen oxidoreductase (isoflavanone-forming) (EC 1.14.13.136), encoded by (G-5741) or (G-3621) or (G-3601).

Genes: G-3861, G-5682, G-5683, G-5741, G-3621, G-3601

Subsystem: isoflavonoid biosynthesis I